One subsystem of AGORA2 Bacteroides fragilis NCTC 9343, a genome-scale metabolic model of Bacteroides fragilis NCTC 9343, version 2.01: 22 reactions and 19 genes.

- 8 H2O + starch, structure 1 (1,6-{7[1,4-Glc], 4[1,4-Glc]}) -> 8 D-glucose + starch, structure 2 (1,6-{2[1,4-Glc], [1,4-Glc]}) in the periplasm. Alpha-Amylase, Extracellular (Strch1 -> Strch2), periplasmatic, no gene assigned.
- H2O + starch, structure 2 (1,6-{2[1,4-Glc], [1,4-Glc]}) -> D-glucose + Maltose in the periplasm. Oligo-1, 6-Glucosidase (Strch2 ->Strch3), Extracellular, periplasmatic, no gene assigned.
- glycogen, structure 2 (glycogenin-1,6-{7[1,4-Glc], 4[1,4-Glc]}) + 8 H2O -> 8 D-glucose + glycogen, structure 4 (glycogenin-1,6-{2[1,4-Glc], [1,4-Glc]}) in the periplasm. Alpha-Amylase, Extracellular (Glygn2 -> Glygn4), periplasmatic, no gene assigned.
- glycogen, structure 4 (glycogenin-1,6-{2[1,4-Glc], [1,4-Glc]}) + H2O -> D-glucose + glycogen, structure 5 (glycogenin-2[1,4-Glc]) in the periplasm. Oligo-1, 6-Glucosidase (Glygn4 -> Glygn5), Extracellular, periplasmatic, no gene assigned.
- glycogen, structure 5 (glycogenin-2[1,4-Glc]) + H2O -> Tyr-194 of apo-glycogenin protein (primer for glycogen synthesis) + Maltose in the periplasm. Glucoamylase, Extracellular (Glygn5 -> Malt), periplasmatic, no gene assigned.
- Amylopectin, 900 repeat units + 299 H2O -> 300 maltotriose in the periplasm. Amylopectin hydrolysis, periplasmatic, no gene assigned.
- amylose (n=300 repeat units, alpha-1,4-glc) + 199 H2O -> 100 D-glucose + 100 Maltose in the periplasm. amylose hydrolysis by alpha-1,4-amylase, periplasmatic, no gene assigned.
- cellobiose + H2O -> 2 D-glucose in the cytosol. 1,4-beta-D-Glucan glucohydrolase (EC 3.2.1.21), encoded by 6666666.58860.peg.772 or 6666666.58860.peg.763 or 6666666.58860.peg.276 or 6666666.58860.peg.870 or 6666666.58860.peg.3010 or 6666666.58860.peg.3005. MetaNetX MNXR6106.
- H2O + alpha-Methyl-D-glucoside <-> D-glucose + methanol in the cytosol. beta-glucosidase (methyl-alpha-D-glucoside) (EC 3.2.1.21), encoded by 6666666.58860.peg.772 or 6666666.58860.peg.763 or 6666666.58860.peg.276 or 6666666.58860.peg.870 or 6666666.58860.peg.3010 or 6666666.58860.peg.3005. MetaNetX MNXR94312.
- H2O + beta-Methylglucoside <-> D-glucose + methanol in the cytosol. beta-glucosidase (EC 3.2.1.21), encoded by 6666666.58860.peg.772 or 6666666.58860.peg.763 or 6666666.58860.peg.276 or 6666666.58860.peg.870 or 6666666.58860.peg.3010 or 6666666.58860.peg.3005. MetaNetX MNXR94313.
- Maltose + phosphate <-> beta D-Glucose 1-phosphate + D-glucose in the cytosol. Maltose phosphorylase (EC 2.4.1.8), encoded by 6666666.58860.peg.3272 and 6666666.58860.peg.3272. MetaNetX MNXR93724.
- phosphate + Trehalose <-> beta D-Glucose 1-phosphate + D-glucose in the cytosol. alpha,alpha-Trehalose:orthophosphate beta-D-glucosyltransferase (EC 2.4.1.64), encoded by 6666666.58860.peg.3272 and 6666666.58860.peg.3272. MetaNetX MNXR93767.
- Dextrin + 5 H2O -> 6 D-glucose in the cytosol. Maltodextrin glucosidase (dextrin) (EC 3.2.1.20), no gene assigned. MetaNetX MNXR94314.
- Glycogen + H+ + phosphate <-> D-Glucose 1-phosphate + glycogen(n-1) in the cytosol. Glycogen phosphorylase (EC 2.4.1.1), encoded by 6666666.58860.peg.2830.
- CTP + D-Glucose 1-phosphate + H+ <-> CDPglucose + Diphosphate in the cytosol. Glucose-1-phosphate cytidylyltransferase (EC 2.7.7.33), encoded by 6666666.58860.peg.2683. MetaNetX MNXR71287.
- H2O + maltotriose -> D-glucose + Maltose in the cytosol. Maltodextrin Glucosidase (Maltotriose) (EC 3.2.1.20), no gene assigned. MetaNetX MNXR101619.
- Maltose + maltotriose -> D-glucose + Maltotetraose in the cytosol. Amylomaltase (maltotriose) (EC 2.4.1.25), encoded by 6666666.58860.peg.3792. MetaNetX MNXR94163.
- Maltose + Maltotetraose -> D-glucose + maltopentaose in the cytosol. Amylomaltase (maltotetraose) (EC 2.4.1.25), encoded by 6666666.58860.peg.3792. MetaNetX MNXR94164.
- Maltose + maltopentaose -> D-glucose + Maltohexaose in the cytosol. Amylomaltase (maltopentaose) (EC 2.4.1.25), encoded by 6666666.58860.peg.3792. MetaNetX MNXR94165.
- Maltose + Maltohexaose -> D-glucose + maltoheptaose in the cytosol. Amylomaltase (maltohexaose) (EC 2.4.1.25), encoded by 6666666.58860.peg.3792. MetaNetX MNXR94166.
- H2O + Maltose -> 2 D-glucose in the cytosol. Alpha-Glucosidase (EC 3.2.1.20), encoded by (6666666.58860.peg.500 or 6666666.58860.peg.1306 or 6666666.58860.peg.3944 or 6666666.58860.peg.3451) or (6666666.58860.peg.1198 or 6666666.58860.peg.1068 or 6666666.58860.peg.1328). KEGG R00028; MetaNetX MNXR101350.
- Acetyl-CoA + Maltose <-> Acetyl-maltose + CoA in the cytosol. maltose O-acetyltransferase (EC 2.3.1.79), encoded by 6666666.58860.peg.3446 or 6666666.58860.peg.3975. MetaNetX MNXR3392.

Genes: 6666666.58860.peg.3792, 6666666.58860.peg.772, 6666666.58860.peg.763, 6666666.58860.peg.276, 6666666.58860.peg.870, 6666666.58860.peg.3010, 6666666.58860.peg.3005, 6666666.58860.peg.2683, 6666666.58860.peg.2830, 6666666.58860.peg.500, 6666666.58860.peg.1306, 6666666.58860.peg.3944, 6666666.58860.peg.3451, 6666666.58860.peg.1198, 6666666.58860.peg.1068, 6666666.58860.peg.1328, 6666666.58860.peg.3446, 6666666.58860.peg.3975, 6666666.58860.peg.3272

Subsystem: Starch and sucrose metabolism